CoA synthesis in Escherichia coli DEC7B
Subsystem of AGORA2 Escherichia coli DEC7B, a genome-scale metabolic model of Escherichia coli DEC7B, version 2.01. It holds 13 reactions and 11 genes.

1. ATP:Pantothenate 4-Phosphotransferase (r0578), EC 2.7.1.33
   ATP + pantetheine ⇌ ADP + H+ + Pantetheine 4-phosphate  (cytosol)
   Genes: 868166.3.4200_7.peg

2. Phosphopantetheine Adenylyltransferase (Ec 2.7.7.3) (PTPAT)
   ATP + H+ + Pantetheine 4-phosphate → Dephospho-CoA + Diphosphate  (cytosol)
   Genes: 868166.3.3853_15.peg

3. Dephospho Coenzyme A Kinase (DPCOAK), EC 2.7.1.24
   ATP + Dephospho-CoA → ADP + CoA + H+  (cytosol)
   Genes: 868166.3.83_12.peg

4. 2 dehydropantoate formaldehyde lyase 3 methyl 2 oxobutanoate forming (2DHPL)
   2-Dehydropantoate ⇌ 3-methyl-2-oxobutanoate + formaldehyde  (cytosol)
   Genes: ECDEC7B_RS03915

5. 3-methyl-2-oxobutanoate hydroxymethyltransferase (MOHMT), EC 2.1.2.11
   3-methyl-2-oxobutanoate + H2O + 5,10-Methylenetetrahydrofolate → 2-Dehydropantoate + 5,6,7,8-Tetrahydrofolate  (cytosol)
   Genes: 868166.3.115.peg

6. 2-dehydropantoate 2-reductase (DPR), EC 1.1.1.169
   2-Dehydropantoate + H+ + NADPH → NADP+ + (R)-Pantoate  (cytosol)
   Genes: 868166.3.483.peg

7. pantothenate synthase (PANTS), EC 6.3.2.1
   beta-alanine + ATP + (R)-Pantoate → AMP + H+ + (R)-Pantothenate + Diphosphate  (cytosol)
   Genes: 868166.3.114.peg

8. Pantothenate Kinase (PNTK), EC 2.7.1.33
   ATP + (R)-Pantothenate → D-4-Phosphopantothenate + ADP + H+  (cytosol)
   Genes: 868166.3.4200_7.peg

9. Phosphopantothenate-Cysteine Ligase (PPNCL3), EC 6.3.2.-, 6.3.2.5
   D-4-Phosphopantothenate + ATP + L-cysteine → N-((R)-4-Phosphopantothenoyl)-L-cysteine + AMP + H+ + Diphosphate  (cytosol)
   Genes: ECDEC7B_RS05790

10. Phosphopantothenoylcysteine Decarboxylase (PPCDC), EC 4.1.1.36
   N-((R)-4-Phosphopantothenoyl)-L-cysteine + H+ → CO2 + Pantetheine 4-phosphate  (cytosol)
   Genes: 868166.3.3858.peg

11. (R)-4-Phosphopantothenate:L-Cysteine Ligase Ec:6.3.2.5 (r0671)
   D-4-Phosphopantothenate + CTP + L-cysteine → N-((R)-4-Phosphopantothenoyl)-L-cysteine + CMP + H+ + Diphosphate  (cytosol)
   Genes: 868166.3.3858.peg

12. acyl-carrier protein synthase (ACPS1), EC 2.7.8.7
   apoprotein + CoA → acyl carrier protein + H+ + adenosine 3,5-bismonophosphate(4-)  (cytosol)
   Genes: ECDEC7B_RS10935

13. [acyl-carrier-protein] phosphodiesterase (ACPpds), EC 3.1.4.14
   acyl carrier protein + H2O → apoprotein + H+ + Pantetheine 4-phosphate  (cytosol)
   Genes: ECDEC7B_RS21450